One subsystem of reference_database_700 (csiro/PLUM), a genome-scale metabolic model of Pseudomonas aeruginosa PAO1: 4 reactions.
The model file names no subsystems; reactions are grouped by the subsystem or pathway that their identifiers have in BiGG, VMH, KEGG or MetaCyc, so a group may be only a fragment of its pathway.

1. Methane Transport(extracellular via diffusion)
   Methane [extracellular space] → Methane [compartment p]

2. 4-hydroxyphenylacetate transport via diffusion (extracellular to periplasm)
   4-Hydroxyphenylacetate [extracellular space] → 4-Hydroxyphenylacetate [compartment p]

3. Ai2 transport, outer membrane
   (2R,4S)-2-methyl-2,3,3,4-tetrahydroxytetrahydrofuran [extracellular space] → (2R,4S)-2-methyl-2,3,3,4-tetrahydroxytetrahydrofuran [compartment p]

4. L Glycinylserine transport via diffusion  extracellular to periplasm
   L glycinylserine [extracellular space] → L glycinylserine [compartment p]

Subsystem: Transport, Outer Membrane